Selenoamino acid metabolism in Salmonella enterica subsp enterica serovar Agona str 52 F 08
Subsystem of AGORA2 Salmonella enterica subsp enterica serovar Agona str 52 F 08, a genome-scale metabolic model of Salmonella enterica subsp enterica serovar Agona str 52 F 08, version 2.01. It holds 3 reactions and 4 genes.

- H2O + Se-Adenosylselenohomocysteine -> Adenosine + Selenohomocysteine in the cytosol. Se-Adenosylselenohomocysteine Hydrolase (EC 3.3.1.1), encoded by WP_001007164.1.
- ATP + H2O + Selenide -> AMP + phosphate + Selenophosphate in the cytosol. Selenophosphate Synthase (EC 2.7.9.3), encoded by SA52_RS20400 or WP_000434528.1.
- Selenophosphate + L-Seryl-tRNA(Sec) -> H+ + phosphate + L-Selenocysteinyl-tRNA(Sec) in the cytosol. selenocysteine synthase (EC 2.9.1.1), encoded by WP_000933973.1.

Genes: WP_001007164.1, WP_000933973.1, SA52_RS20400, WP_000434528.1